Arachidonic acid metabolism in Bacillus amyloliquefaciens XH7
Subsystem of Path2Models BMID000000140388, a genome-scale metabolic model of Bacillus amyloliquefaciens XH7. It holds 3 reactions and 3 genes.
The model assigns no subsystems; reactions are grouped by the KEGG pathway of their KEGG reaction, so a group may be only a fragment of its pathway. Arrows are two-way because the pipeline did not curate directions.

1. Glutathione: 15-HPETE oxidoreductase (MNXR17089_i), EC 1.11.1.9
   15(S)-HPETE(1-) + 2 glutathione ⇌ glutathione disulfide(2-) + H2O + 15(S)-HETE(1-)  (intracellular)
   Genes: BAXH7_01434

2. Glutathione: 5-HPETE oxidoreductase (MNXR60350_i), EC 1.11.1.9
   2 glutathione + 5(S)-HPTE ⇌ glutathione disulfide(2-) + H2O + 5-hydroxy-6E,8Z,11Z,14Z-icosatetraenoate  (intracellular)
   Genes: BAXH7_01434

3. (5-Glutamyl)-peptide:amino-acid 5-glutamyltransferase (MNXR59551_i), EC 2.3.2.2
   H(+) + an L-amino acid + leukotriene C4 ⇌ 5-L-glutamyl amino acid + leukotriene D4  (intracellular)
   Genes: BAXH7_01582 or BAXH7_03741

Genes: BAXH7_01434, BAXH7_01582, BAXH7_03741